# Inositol phosphate metabolism - Synechococcus sp. PCC 6312
KEGG pathway syne00562
Organism: Synechococcus sp. PCC 6312 (Prokaryotes > Bacteria > Cyanobacteriota > Synechococcus)
Genes are placed on KEGG's reference pathway by orthology. The organism may not use every step.
Class: Metabolism > Carbohydrate metabolism

Reactions:
* 1D-myo-Inositol 3-phosphate => myo-Inositol. 1D-myo-Inositol 3-phosphate + H2O <=> myo-Inositol + Orthophosphate (R01187, EC 3.1.3.25). Catalysed by myo-inositol-1(or 4)-monophosphatase: Syn6312_1892, Syn6312_1224.
* Inositol 1-phosphate => myo-Inositol. Inositol 1-phosphate + H2O <=> myo-Inositol + Orthophosphate (R01185, EC 3.1.3.25). Catalysed by myo-inositol-1(or 4)-monophosphatase: Syn6312_1892, Syn6312_1224.
* Glycerone phosphate => D-Glyceraldehyde 3-phosphate. D-Glyceraldehyde 3-phosphate <=> Glycerone phosphate (R01015, EC 5.3.1.1). Catalysed by triosephosphate isomerase (TIM): Syn6312_2433.
* myo-Inositol 4-phosphate => myo-Inositol. myo-Inositol 4-phosphate + H2O <=> myo-Inositol + Orthophosphate (R01186, EC 3.1.3.25). Catalysed by myo-inositol-1(or 4)-monophosphatase: Syn6312_1892, Syn6312_1224.
